Clostridium_tyrobutyricum_UC7086_SEED_model (marcelo-nd/bacarena_DF): Exchange and demand reactions
Organism: Clostridium tyrobutyricum UC7086
107 reactions.

Boundary reactions, extracellular_0, both ways: H+; Nitrite; L-methionine R-oxide; Pb; L-alanylglycine; ala-L-Thr-L; PPi; ala-L-glu-L; Salicin; Cd2+; Cbl; GLUM; D-Fructose; Glycerol-3-phosphate; H2O; L-Glutamate; Na+; Cu2+; D-Mannitol; Cys-Gly; (R)-3-Hydroxybutanoate; NH3; hexanesulfonate; Fe2+; Maltose; Glycerol; Gly-Met; Phosphate; L-Methionine; Zn2+; ala-L-asp-L; Sucrose; ethanesulfonate; Dulcose; Taurine; 2-keto-3-deoxygluconate; Gly-Phe; Spermidine; D-Methionine; L-Aspartate; N-Acetyl-D-glucosamine; Butyro-betaine; Gly-Cys; Ursin; Putrescine; Gly-Gln; Allantoin; Riboflavin; Sorbitol; Vitamin B12r; Cytosine; Mg; Molybdate; D-Mannose; Thiamin; L-Lactate; Isethionate; butanesulfonate; L-Lysine; BET; L-Tryptophan; Gly-Tyr; Sulfate; fe3; Mn2+; Co2+; ARSENOBETAINE; L-Methionine S-oxide; Hg2+; Ala-Leu; Aminoethanol; L-Cysteate; gly-asp-L; D-Glucose; Nitrate; MOPS; TRHL; HYXN; crotonobetaine; Sulfoacetate; gly-pro-L; H2S2O3; Gly-Leu; BIOT; O2; Vitamin B12; gly-glu-L; methanesulfonate; Ala-Gln; Uracil; L-Glutamine; met-L-ala-L; gly-asn-L; K+; Ala-His; L-Inositol; CO2; H+; ocdca; Ca2+; Heme; Cl-; Menaquinone 7; Folate.

Boundary reactions, cytosol_0, both ways: 4-5-dihydroxy-2-3-pentanedione; glycogen(n-1); Biomass.